CTP synthesis in Arabidopsis thaliana
Subsystem of Arabidopsis_CoreModel (ankueken/SCC), a genome-scale metabolic model of Arabidopsis thaliana. It holds 3 reactions and 5 genes.

1. CTP synthase_k1, EC 6.3.4.2
   ATP [cytosol] + H2O, water [cytosol] + Uridine triphosphate [cytosol] + Glutamine [cytosol] + Enzyme_GPR_164 → Enzyme_GPR_164_complex
   Genes: emb2742 or AT4G02120 or AT4G20320 or AT2G34890 or AT1G30820

2. CTP synthase_k1, EC 6.3.4.2
   Enzyme_GPR_164_complex → ATP [cytosol] + H2O, water [cytosol] + Uridine triphosphate [cytosol] + Glutamine [cytosol] + Enzyme_GPR_164
   Genes: emb2742 or AT4G02120 or AT4G20320 or AT2G34890 or AT1G30820

3. CTP synthase_k2, EC 6.3.4.2
   Enzyme_GPR_164_complex → ADP [cytosol] + 2 H+, proton [cytosol] + Orthophosphate [cytosol] + Glutamate [cytosol] + Cytidine triphosphate [cytosol] + Enzyme_GPR_164
   Genes: emb2742 or AT4G02120 or AT4G20320 or AT2G34890 or AT1G30820